Cyanoamino acid metabolism in Myxococcus xanthus (strain DK 1622)
Subsystem of Path2Models BMID000000140860, a genome-scale metabolic model of Myxococcus xanthus (strain DK 1622). It holds 10 reactions and 14 genes.
The model assigns no subsystems; reactions are grouped by the KEGG pathway of their KEGG reaction, so a group may be only a fragment of its pathway. Arrows are two-way because the pipeline did not curate directions.

1. 5,10-Methylenetetrahydrofolate:glycine hydroxymethyltransferase, EC 2.1.2.1
   (6R)-5,10-methylenetetrahydrofolate + H2O + glycine <=> L-serine + (6S)-5,6,7,8-tetrahydrofolate  (intracellular)
   Genes: glyA or gcvT or ygfZ or MetaCyc_GIWU_4731_MONOMER

2. (5-Glutamyl)-peptide:amino-acid 5-glutamyltransferase, EC 2.3.2.2
   H2O + gamma-Glutamyl-beta-cyanoalanine <=> H(+) + 3-cyano-L-alaninate + L-glutamate  (intracellular)
   Genes: ggt

3. gamma-Glutamyl-beta-aminopropiononitrile amidohydrolase, EC 2.3.2.2
   H2O + gamma-glutamyl-beta-aminopropiononitrile <=> β-aminopropionitrile + L-glutamate  (intracellular)
   Genes: ggt

4. RXN-5341.c, EC 3.2.1.21
   H2O + linamarin <=> beta-D-glucose + 2-hydroxy-2-methylpropanenitrile  (intracellular)
   Genes: MXAN_RS30535 or MXAN_RS31755 or MetaCyc_GIWU_6253_MONOMER or MetaCyc_GIWU_6502_MONOMER

5. RXN-9674.c, EC 3.2.1.21
   beta-D-glucose + (2R)-2-hydroxy-2-methylbutanenitrile <=> lotaustralin + H2O  (intracellular)
   Genes: MXAN_RS30535 or MXAN_RS31755 or MetaCyc_GIWU_6253_MONOMER or MetaCyc_GIWU_6502_MONOMER

6. RXN-9588.c, EC 3.2.1.-, 3.2.1.21
   H2O + dhurrin <=> beta-D-glucose + (S)-4-hydroxymandelonitrile  (intracellular)
   Genes: MXAN_RS30535 or MXAN_RS31755

7. amygdalin beta-glucosidase, EC 3.2.1.117, 3.2.1.21
   H2O + (R)-amygdalin <=> (R)-prunasin + D-glucopyranose  (intracellular)
   Genes: MXAN_RS30535 or MXAN_RS31755

8. (R)-Prunasin beta-D-glucohydrolase, EC 3.2.1.118, 3.2.1.21
   H2O + (R)-prunasin <=> mandelonitrile + D-glucopyranose  (intracellular)
   Genes: MXAN_RS30535 or MXAN_RS31755

9. L-Asparagine amidohydrolase, EC 3.5.1.1, 3.5.1.38, 3.5.5.4
   NH4(+) + L-aspartate(1-) <=> L-asparagine zwitterion + H2O  (intracellular)
   Genes: MXAN_RS25260 or MXAN_RS01475 or MetaCyc_GIWU_1148_MONOMER or MetaCyc_GIWU_5161_MONOMER

10. L-aspartate:ammonia ligase (AMP-forming), EC 6.3.1.1, 6.3.5.4
   H(+) + diphosphate(3-) + AMP + L-asparagine zwitterion <=> NH4(+) + ATP + L-aspartate(1-)  (intracellular)
   Genes: MXAN_RS01475 or MXAN_RS25260 or MetaCyc_GIWU_297_MONOMER